Styrene degradation in Shewanella mangrovi
Subsystem of 1515746.3 (emmamglass/ProbioticsAndWomensHealth), a genome-scale metabolic model of Shewanella mangrovi. It holds 3 reactions and 4 genes.
The model file names no subsystems; reactions are grouped by the subsystem or pathway that their identifiers have in BiGG, VMH, KEGG or MetaCyc, so a group may be only a fragment of its pathway.
Identifiers like lagg:B0E33_10030 are KEGG genes, often of other species, which seem to stand in for this genome's matching genes.

- Acrylamide + H2O -> Acrylate + NH3 in the cytosol. Acrylamidase (EC 3.5.1.4), encoded by lagg:B0E33_10030 or vei:Veis_0353.
- 2-Hydroxy-6-oxoocta-2,4,7-trienoate + H2O -> Oxopent-4-enoate + H+ + Acrylate in the cytosol. 2-Hydroxy-6-oxoocta-2,4,7-trienoate formylhydrolase (EC 3.7.1.9), encoded by ica:Intca_1090.
- NH3 + PACT -> Benzyl cyanide + 2 H2O + H+ in the cytosol. NIT2 (NITRILASE 2) (EC 3.5.5.1), encoded by pat:Patl_0189.

Genes: lagg:B0E33_10030, vei:Veis_0353, ica:Intca_1090, pat:Patl_0189